# Metabolic pathways - Listeria monocytogenes N53-1 (serotype 1/2a) (part 5 of 5)
KEGG pathway lmob01100
Organism: Listeria monocytogenes N53-1 (serotype 1/2a) (Prokaryotes > Bacteria > Bacilli > Listeria)
Derived from the reference map by orthology, which does not show that the pathway is active here.

## Further reactions
D-Arginine <=> 5-Guanidino-2-oxopentanoate. D-Arginine + 2-Oxo acid <=> 5-Guanidino-2-oxopentanoate + D-Amino acid (R02924, EC 2.6.1.21). Catalysed by D-alanine transaminase: BN419_1908.
Indole <=> L-Tryptophan. L-Serine + Indole <=> L-Tryptophan + H2O (R00674, EC 4.2.1.20). Catalysed by tryptophan synthase alpha chain: BN419_1918; tryptophan synthase beta chain: BN419_1919.
3-Dehydroshikimate <=> Shikimate. Shikimate + NAD+ <=> 3-Dehydroshikimate + NADH + H+ (R06847, EC 1.1.1.282). Catalysed by quinate/shikimate dehydrogenase: BN419_0569.
O-Phospho-L-serine <=> L-Cysteine. O-Phospho-L-serine + Hydrogen sulfide <=> L-Cysteine + Orthophosphate (R07274, EC 2.5.1.47). Catalysed by cysteine synthase: BN419_0240.
Thiamine <=> 5-(2-Hydroxyethyl)-4-methylthiazole + 4-Amino-5-hydroxymethyl-2-methylpyrimidine. Thiamine + H2O <=> 4-Amino-5-hydroxymethyl-2-methylpyrimidine + 5-(2-Hydroxyethyl)-4-methylthiazole + H+ (R02133, EC 3.5.99.2). Catalysed by thiaminase (transcriptional activator TenA): BN419_0358.
4-Amino-5-aminomethyl-2-methylpyrimidine <=> 4-Amino-5-hydroxymethyl-2-methylpyrimidine. 4-Amino-5-aminomethyl-2-methylpyrimidine + H2O <=> 4-Amino-5-hydroxymethyl-2-methylpyrimidine + Ammonia (R09993, EC 3.5.99.2). Catalysed by thiaminase (transcriptional activator TenA): BN419_0358.
Thymine <=> Thymidine. Thymidine + Orthophosphate <=> Thymine + 2-Deoxy-D-ribose 1-phosphate (R01570, EC 2.4.2.2). Catalysed by pyrimidine-nucleoside phosphorylase: BN419_2394.
Thymidine <=> dTMP. dTMP + H2O <=> Thymidine + Orthophosphate (R01569, EC 3.1.3.5). Catalysed by 5'-nucleotidase: BN419_0141.
Biotin <=> Biotinyl-5'-AMP. ATP + Biotin <=> Diphosphate + Biotinyl-5'-AMP (R01074, EC 6.3.4.15). Catalysed by BirA family transcriptional regulator, biotin operon repressor / biotin---[acetyl-CoA-carboxylase] ligase: BN419_2288.
Biotinyl-5'-AMP <=> Holo-[carboxylase]. Biotinyl-5'-AMP + Apo-[carboxylase] <=> AMP + Holo-[carboxylase] (R05145, EC 6.3.4.15). Catalysed by BirA family transcriptional regulator, biotin operon repressor / biotin---[acetyl-CoA-carboxylase] ligase: BN419_2288.
HCO3- <=> CO2. HCO3- + H+ <=> CO2 + H2O (R10092, EC 4.2.1.1). Catalysed by carbonic anhydrase: BN419_0952.
Starch <=> Dextrin. Starch <=> Dextrin + Maltose (R02112, EC 3.2.1.133). Catalysed by cyclomaltodextrinase / maltogenic alpha-amylase / neopullulanase: BN419_2565.
Cyclomaltodextrin <=> Maltodextrin. Cyclomaltodextrin + H2O <=> Maltodextrin (R03122, EC 3.2.1.54). Catalysed by cyclomaltodextrinase / maltogenic alpha-amylase / neopullulanase: BN419_2565.
Maltodextrin <=> Maltose. Maltodextrin + H2O <=> Maltose (R11262, EC 3.2.1.133). Catalysed by cyclomaltodextrinase / maltogenic alpha-amylase / neopullulanase: BN419_2565.
Maltose <=> D-Glucose. Maltose + H2O <=> 2 D-Glucose (R00028, EC 3.2.1.20). Catalysed by alpha-glucosidase: BN419_0196.
Maltose <=> D-Glucose. Maltose + Orthophosphate <=> D-Glucose + beta-D-Glucose 1-phosphate (R01555, EC 2.4.1.8). Catalysed by maltose phosphorylase: BN419_2558.
Tetrahydrobiopterin <=> 7,8-Dihydrobiopterin. Tetrahydrobiopterin + NADP+ <=> 7,8-Dihydrobiopterin + NADPH + H+ (R11765, EC 1.5.1.3). Catalysed by dihydrofolate reductase: BN419_2256.
Naringenin <=> Naringenin 7-O-beta-D-glucoside. Naringenin 7-O-beta-D-glucoside + H2O <=> Naringenin + beta-D-Glucose (R13081, EC 3.2.1.21). Catalysed by beta-glucosidase: BN419_2072, BN419_2073, BN419_3312; beta-glucosidase: BN419_0353, BN419_0431.
(S)-4-Hydroxymandelonitrile <=> Dhurrin. Dhurrin + H2O <=> (S)-4-Hydroxymandelonitrile + beta-D-Glucose (R10035, EC 3.2.1.21). Catalysed by beta-glucosidase: BN419_2072, BN419_2073, BN419_3312; beta-glucosidase: BN419_0353, BN419_0431.
Reduced FMN <=> FMN. Reduced FMN + NADP+ <=> FMN + NADPH + H+ (R05706, EC 1.5.1.38, 1.5.1.39). Catalysed by FMN reductase: BN419_2786; FMN reductase (NADPH): BN419_0347, BN419_1141; FMN reductase [NAD(P)H]: BN419_2548.
Molybdoenzyme molybdenum cofactor <=> Guanylyl molybdenum cofactor. Molybdoenzyme molybdenum cofactor + GTP <=> Guanylyl molybdenum cofactor + Diphosphate (R11581, EC 2.7.7.77). Catalysed by molybdenum cofactor guanylyltransferase: BN419_1252.
Propanoate <=> Propanoyl-CoA. ATP + Propanoate + CoA <=> AMP + Diphosphate + Propanoyl-CoA (R00925, EC 6.2.1.1). Catalysed by acetyl-CoA synthetase: BN419_3235.
Propanoate <=> Propanoyl phosphate. ATP + Propanoate <=> ADP + Propanoyl phosphate (R01353, EC 2.7.2.1). Catalysed by acetate kinase: BN419_1369.
D-Tagatose 6-phosphate <=> D-Tagatose 1,6-bisphosphate. D-Tagatose 6-phosphate + ATP <=> D-Tagatose 1,6-bisphosphate + ADP (R03236, EC 2.7.1.11). Catalysed by 6-phosphofructokinase 1: BN419_1838.
D-Tagatose 1,6-bisphosphate <=> D-Glyceraldehyde 3-phosphate. D-Tagatose 1,6-bisphosphate <=> Glycerone phosphate + D-Glyceraldehyde 3-phosphate (R01069, EC 4.1.2.40). Catalysed by tagatose 1,6-diphosphate aldolase: BN419_0626.
D-Tagatose 6-phosphate <=> D-Tagatose 1,6-bisphosphate. CTP + D-Tagatose 6-phosphate <=> CDP + D-Tagatose 1,6-bisphosphate (R03237, EC 2.7.1.11). Catalysed by 6-phosphofructokinase 1: BN419_1838.
D-Tagatose 6-phosphate <=> D-Tagatose 1,6-bisphosphate. UTP + D-Tagatose 6-phosphate <=> UDP + D-Tagatose 1,6-bisphosphate (R03238, EC 2.7.1.11). Catalysed by 6-phosphofructokinase 1: BN419_1838.
D-Tagatose 6-phosphate <=> D-Tagatose 1,6-bisphosphate. ITP + D-Tagatose 6-phosphate <=> IDP + D-Tagatose 1,6-bisphosphate (R03239, EC 2.7.1.11). Catalysed by 6-phosphofructokinase 1: BN419_1838.
myo-Inositol 4-phosphate <=> myo-Inositol. myo-Inositol 4-phosphate + H2O <=> myo-Inositol + Orthophosphate (R01186, EC 3.1.3.25). Catalysed by myo-inositol-1(or 4)-monophosphatase: BN419_1281.
Glycerone <=> Glycerone phosphate. Phosphoenolpyruvate + Glycerone <=> Pyruvate + Glycerone phosphate (R01012, EC 2.7.1.121). Catalysed by phosphoenolpyruvate---glycerone phosphotransferase subunit DhaK: BN419_0400; phosphoenolpyruvate---glycerone phosphotransferase subunit DhaL: BN419_0399; phosphoenolpyruvate---glycerone phosphotransferase subunit DhaM: BN419_3203.
Glycerone <=> Glycerol. Glycerol + NAD+ <=> Glycerone + NADH + H+ (R01034, EC 1.1.1.6). Catalysed by glycerol dehydrogenase: BN419_0396.
Agmatine <=> N-Carbamoylputrescine. Agmatine + H2O <=> N-Carbamoylputrescine + Ammonia (R01416, EC 3.5.3.12). Catalysed by agmatine deiminase: BN419_0041, BN419_0043.
Putrescine <=> N-Acetylputrescine. Acetyl-CoA + Putrescine <=> CoA + N-Acetylputrescine (R01154, EC 2.3.1.57). Catalysed by diamine N-acetyltransferase: BN419_0010, BN419_2855.
3,4-Dihydroxymandelaldehyde <=> 3,4-Dihydroxyphenylethyleneglycol. 3,4-Dihydroxyphenylethyleneglycol + NAD+ <=> 3,4-Dihydroxymandelaldehyde + NADH + H+ (R04880, EC 1.1.1.1). Catalysed by acetaldehyde dehydrogenase / alcohol dehydrogenase: BN419_1925.
Creatinine <=> Creatine. Creatinine + H2O <=> Creatine (R01884, EC 3.5.2.10). Catalysed by creatinine amidohydrolase: BN419_2361, BN419_3140.
3'-Phosphoadenylyl sulfate <=> Adenylyl sulfate. 3'-Phosphoadenylyl sulfate + H2O <=> Adenylyl sulfate + Orthophosphate (R00508, EC 3.1.3.7). Catalysed by bifunctional oligoribonuclease and PAP phosphatase NrnA: BN419_1844.
Galactitol <=> Galactitol 1-phosphate. Galactitol + Protein N(pi)-phospho-L-histidine <=> Galactitol 1-phosphate + Protein histidine (R05570, EC 2.7.1.200). Catalysed by galactitol PTS system EIIA component: BN419_0581, BN419_2528, BN419_3163; galactitol PTS system EIIB component: BN419_0586, BN419_2527, BN419_3162; galactitol PTS system EIIC component: BN419_0587, BN419_2526, BN419_3161.
Lactose <=> Lactose 6'-phosphate. Protein N(pi)-phospho-L-histidine + Lactose <=> Protein histidine + Lactose 6'-phosphate (R04393, EC 2.7.1.207). Catalysed by lactose PTS system EIICB component: BN419_1056.
sn-Glycerol 3-phosphate <=> Glycerone phosphate. sn-Glycerol 3-phosphate + NAD+ <=> Glycerone phosphate + NADH + H+ (R00842, EC 1.1.1.94). Catalysed by glycerol-3-phosphate dehydrogenase (NAD(P)+): BN419_2326.
sn-Glycerol 3-phosphate <=> Glycerone phosphate. sn-Glycerol 3-phosphate + NADP+ <=> Glycerone phosphate + NADPH + H+ (R00844, EC 1.1.1.94). Catalysed by glycerol-3-phosphate dehydrogenase (NAD(P)+): BN419_2326.
sn-Glycerol 3-phosphate <=> Glycerol. ATP + Glycerol <=> ADP + sn-Glycerol 3-phosphate (R00847, EC 2.7.1.30). Catalysed by glycerol kinase: BN419_1248, BN419_1797.
sn-Glycerol 3-phosphate <=> Glycerone phosphate. sn-Glycerol 3-phosphate + FAD <=> Glycerone phosphate + FADH2 (R00848, EC 1.1.5.3). Catalysed by glycerol-3-phosphate dehydrogenase: BN419_1523.
sn-Glycerol 3-phosphate <=> 1-Acyl-sn-glycerol 3-phosphate. Acyl phosphate + sn-Glycerol 3-phosphate <=> 1-Acyl-sn-glycerol 3-phosphate + Orthophosphate (R12241, EC 2.3.1.275). Catalysed by acyl phosphate:glycerol-3-phosphate acyltransferase: BN419_1513.
1,2-Diacyl-sn-glycerol <=> Phosphatidate. ATP + 1,2-Diacyl-sn-glycerol <=> ADP + Phosphatidate (R02240, EC 2.7.1.107). Catalysed by diacylglycerol kinase (ATP): BN419_2105.
Diglucosyldiacylglycerol <=> Glycerophosphoglycoglycerolipid. Phosphatidylglycerol + Diglucosyldiacylglycerol <=> 1,2-Diacyl-sn-glycerol + Glycerophosphoglycoglycerolipid (R05081, EC 2.7.8.20). Catalysed by lipoteichoic acid synthase: BN419_1129.
1,2-Diacyl-sn-glycerol <=> 1,2-Diacyl-3-alpha-D-glucosyl-sn-glycerol. UDP-glucose + 1,2-Diacyl-sn-glycerol <=> UDP + 1,2-Diacyl-3-alpha-D-glucosyl-sn-glycerol (R10850, EC 2.4.1.337). Catalysed by 1,2-diacylglycerol 3-alpha-glucosyltransferase: BN419_3035.
alpha-Kojibiosyldiacylglycerol <=> Glycerophosphoglycoglycerolipid. Phosphatidylglycerol + alpha-Kojibiosyldiacylglycerol <=> 1,2-Diacyl-sn-glycerol + Glycerophosphoglycoglycerolipid (R10849, EC 2.7.8.20). Catalysed by lipoteichoic acid synthase: BN419_1129.
N-Acetyl-D-glucosamine 6-phosphate <=> D-Glucosamine 6-phosphate. N-Acetyl-D-glucosamine 6-phosphate + H2O <=> D-Glucosamine 6-phosphate + Acetate (R02059, EC 3.5.1.25). Catalysed by N-acetylglucosamine-6-phosphate deacetylase: BN419_1163, BN419_2543.
N-Acetyl-D-glucosamine 6-phosphate <=> N-Acetyl-D-mannosamine 6-phosphate (R02087, EC 5.1.3.9). Catalysed by N-acylglucosamine-6-phosphate 2-epimerase: BN419_3337.
Ethanolamine <=> Acetaldehyde. Ethanolamine <=> Acetaldehyde + Ammonia (R00749, EC 4.3.1.7). Catalysed by ethanolamine ammonia-lyase large subunit: BN419_1377; ethanolamine ammonia-lyase small subunit: BN419_1378; ethanolamine utilization protein EutA: BN419_1376.
CDP-diacylglycerol <=> Phosphatidylglycerophosphate. CDP-diacylglycerol + sn-Glycerol 3-phosphate <=> CMP + Phosphatidylglycerophosphate (R01801, EC 2.7.8.5). Catalysed by CDP-diacylglycerol---glycerol-3-phosphate 3-phosphatidyltransferase: BN419_1637.
Phosphatidylglycerophosphate <=> Phosphatidylglycerol. Phosphatidylglycerophosphate + H2O <=> Phosphatidylglycerol + Orthophosphate (R02029, EC 3.1.3.27). Catalysed by phosphatidylglycerophosphatase: BN419_1749.
Cardiolipin <=> Phosphatidylglycerol. 2 Phosphatidylglycerol <=> Cardiolipin + Glycerol (R07390, EC 2.7.8.-). Catalysed by cardiolipin synthase A/B: BN419_0008, BN419_2972.
D-Glucose 6-phosphate <=> D-Glucose. ATP + D-Glucose <=> ADP + D-Glucose 6-phosphate (R00299, EC 2.7.1.2). Catalysed by glucokinase: BN419_1572.
D-Glucose 6-phosphate <=> D-Fructose 6-phosphate (R00771, EC 5.3.1.9). Catalysed by glucose-6-phosphate isomerase: BN419_2822.
D-Ornithine <=> 5-Amino-2-oxopentanoic acid. D-Ornithine + 2-Oxo acid <=> 5-Amino-2-oxopentanoic acid + D-Amino acid (R02459, EC 2.6.1.21). Catalysed by D-alanine transaminase: BN419_1908.
Glutathione disulfide <=> Glutathione. 2 Glutathione + NADP+ <=> Glutathione disulfide + NADPH + H+ (R00115, EC 1.8.1.7). Catalysed by glutathione reductase (NADPH): BN419_1677.
Glutathione disulfide <=> Glutathione. Hydrogen peroxide + 2 Glutathione <=> Glutathione disulfide + 2 H2O (R00274, EC 1.11.1.9). Catalysed by glutathione peroxidase: BN419_1193.
4-Hydroxy-2-oxoglutarate <=> Glyoxylate. 4-Hydroxy-2-oxoglutarate <=> Pyruvate + Glyoxylate (R00470, EC 4.1.3.42). Catalysed by 2-dehydro-3-deoxyphosphogluconate aldolase / (4S)-4-hydroxy-2-oxoglutarate aldolase: BN419_2362.
L-Asparagine <=> L-Aspartate. L-Asparagine + H2O <=> L-Aspartate + Ammonia (R00485, EC 3.5.1.1). Catalysed by L-asparaginase: BN419_2330.
L-Asparagine <=> L-Aspartate. ATP + L-Aspartate + L-Glutamine + H2O <=> AMP + Diphosphate + L-Asparagine + L-Glutamate (R00578, EC 6.3.5.4). Catalysed by asparagine synthase (glutamine-hydrolysing): BN419_1968.
ITP <=> IMP. ITP + H2O <=> IMP + Diphosphate (R00720, EC 3.6.1.66). Catalysed by XTP/dITP diphosphohydrolase: BN419_1457.
ITP <=> IDP. ATP + IDP <=> ADP + ITP (R00722, EC 2.7.4.6). Catalysed by nucleoside-diphosphate kinase: BN419_2318.
Ethanol <=> Acetaldehyde. Ethanol + NAD+ <=> Acetaldehyde + NADH + H+ (R00754, EC 1.1.1.1). Catalysed by acetaldehyde dehydrogenase / alcohol dehydrogenase: BN419_1925.
D-Sorbitol <=> D-Fructose. D-Sorbitol + NAD+ <=> D-Fructose + NADH + H+ (R00875, EC 1.1.1.14). Catalysed by L-iditol 2-dehydrogenase: BN419_3159, BN419_3160.
ADP-ribose <=> D-Ribose 5-phosphate. ADP-ribose + H2O <=> AMP + D-Ribose 5-phosphate (R01054, EC 3.6.1.13, 3.6.1.-). Catalysed by ADP-ribose diphosphatase: BN419_2358.
Butanal <=> Butanoyl-CoA. Butanal + CoA + NAD+ <=> Butanoyl-CoA + NADH + H+ (R01172, EC 1.2.1.10). Catalysed by acetaldehyde dehydrogenase (acetylating): BN419_1381; acetaldehyde dehydrogenase / alcohol dehydrogenase: BN419_1925.
Butanoylphosphate <=> Butanoyl-CoA. Butanoyl-CoA + Orthophosphate <=> CoA + Butanoylphosphate (R01174, EC 2.3.1.19). Catalysed by phosphate butyryltransferase: BN419_1602.
O-Acetyl-L-homoserine <=> L-Homocysteine. O-Acetyl-L-homoserine + Hydrogen sulfide <=> L-Homocysteine + Acetate (R01287, EC 2.5.1.49). Catalysed by O-acetylhomoserine (thiol)-lyase: BN419_0699.
2-Oxosuccinamate <=> Oxaloacetate. 2-Oxosuccinamate + H2O <=> Oxaloacetate + Ammonia (R00348, EC 3.5.1.3). Catalysed by omega-amidase: BN419_0329.
Acyl-[acyl-carrier protein] <=> trans-2,3-Dehydroacyl-[acyl-carrier protein]. Acyl-[acyl-carrier protein] + NADP+ <=> trans-2,3-Dehydroacyl-[acyl-carrier protein] + NADPH + H+ (R01404, EC 1.3.1.10, 1.3.1.104). Catalysed by enoyl-[acyl-carrier protein] reductase I: BN419_1177; enoyl-[acyl-carrier protein] reductase III: BN419_2025.
Cob(I)alamin <=> Cobamide coenzyme. ATP + Cob(I)alamin <=> Triphosphate + Cobamide coenzyme (R01492, EC 2.5.1.154, 2.5.1.17). Catalysed by cob(I)alamin adenosyltransferase: BN419_1417; ethanolamine utilization cobalamin adenosyltransferase: BN419_1383.
Deoxycytidine <=> dCMP. dCMP + H2O <=> Deoxycytidine + Orthophosphate (R01664, EC 3.1.3.5). Catalysed by 5'-nucleotidase: BN419_0141.
Butanoylphosphate <=> Butanoic acid. ATP + Butanoic acid <=> ADP + Butanoylphosphate (R01688, EC 2.7.2.7). Catalysed by butyrate kinase: BN419_1603.
Butanoic acid <=> Butanoyl-CoA. Butanoyl-CoA + Acetate <=> Butanoic acid + Acetyl-CoA (R01179, EC 2.8.3.8). Catalysed by acetate CoA/acetoacetate CoA-transferase beta subunit: BN419_2623.
(R)-S-Lactoylglutathione <=> (R)-Lactate. (R)-S-Lactoylglutathione + H2O <=> Glutathione + (R)-Lactate (R01736, EC 3.1.2.6). Catalysed by hydroxyacylglutathione hydrolase: BN419_2617.
O-Acetyl-L-homoserine <=> L-Homoserine. Acetyl-CoA + L-Homoserine <=> CoA + O-Acetyl-L-homoserine (R01776, EC 2.3.1.31). Catalysed by homoserine O-acetyltransferase/O-succinyltransferase: BN419_0698.
Quinate <=> 3-Dehydroquinate. Quinate + NAD+ <=> 3-Dehydroquinate + NADH + H+ (R01872, EC 1.1.1.282). Catalysed by quinate/shikimate dehydrogenase: BN419_0569.
O-Acetyl-L-homoserine <=> L-Homocysteine. O-Acetyl-L-homoserine + Thiosulfate + Thioredoxin + H+ <=> L-Homocysteine + Sulfite + Thioredoxin disulfide + Acetate (R02026). Catalysed by cystathionine gamma-synthase: BN419_1993; O-acetylhomoserine (thiol)-lyase: BN419_0699.
(S)-Lactaldehyde <=> Methylglyoxal. (S)-Lactaldehyde + NADP+ <=> Methylglyoxal + NADPH + H+ (R02260, EC 1.1.1.283). Catalysed by methylglyoxal/glyoxal reductase: BN419_0972.
Nicotinamide-beta-riboside <=> Nicotinamide. Nicotinamide-beta-riboside + Orthophosphate <=> Nicotinamide + alpha-D-Ribose 1-phosphate (R02294, EC 2.4.2.1). Catalysed by purine-nucleoside phosphorylase: BN419_2345; purine-nucleoside phosphorylase: BN419_2235.
Nicotinamide-beta-riboside <=> Nicotinamide D-ribonucleotide. Nicotinamide D-ribonucleotide + H2O <=> Nicotinamide-beta-riboside + Orthophosphate (R02323, EC 3.1.3.5). Catalysed by 5'-nucleotidase: BN419_0141.
Nicotinamide D-ribonucleotide <=> NAD+. ATP + Nicotinamide D-ribonucleotide <=> Diphosphate + NAD+ (R00137, EC 2.7.7.18). Catalysed by nicotinate-nucleotide adenylyltransferase: BN419_1745.
Propane-1,2-diol <=> Propanal. Propane-1,2-diol <=> Propanal + H2O (R02376, EC 4.2.1.28). Catalysed by propanediol dehydratase large subunit: BN419_1350; propanediol dehydratase medium subunit: BN419_1351; propanediol dehydratase small subunit: BN419_1352.
Propane-1-ol <=> Propanal. Propane-1-ol + NAD+ <=> Propanal + NADH + H+ (R02377, EC 1.1.1.202). Catalysed by 1-propanol dehydrogenase: BN419_1366.
L-Rhamnose <=> L-Rhamnulose (R02437, EC 5.3.1.14). Catalysed by L-rhamnose isomerase: BN419_3398.
L-Rhamnulose <=> L-Rhamnulose 1-phosphate. ATP + L-Rhamnulose <=> ADP + L-Rhamnulose 1-phosphate (R03014, EC 2.7.1.5). Catalysed by rhamnulokinase: BN419_3399.
L-Rhamnulose 1-phosphate <=> Glycerone phosphate. L-Rhamnulose 1-phosphate <=> Glycerone phosphate + (S)-Lactaldehyde (R02263, EC 4.1.2.19). Catalysed by rhamnulose-1-phosphate aldolase: BN419_3397.
Deoxycytidine <=> Deoxyuridine. Deoxycytidine + H2O <=> Deoxyuridine + Ammonia (R02485, EC 3.5.4.5). Catalysed by cytidine deaminase: BN419_1714.
Deoxyuridine <=> dUMP. dUMP + H2O <=> Deoxyuridine + Orthophosphate (R02102, EC 3.1.3.5). Catalysed by 5'-nucleotidase: BN419_0141.
Deoxyuridine <=> Uracil. Deoxyuridine + Orthophosphate <=> Uracil + 2-Deoxy-D-ribose 1-phosphate (R02484, EC 2.4.2.2, 2.4.2.1). Catalysed by pyrimidine-nucleoside phosphorylase: BN419_2394; purine-nucleoside phosphorylase: BN419_2345; purine-nucleoside phosphorylase: BN419_2235.
(R)-S-Lactoylglutathione <=> Methylglyoxal. (R)-S-Lactoylglutathione <=> Glutathione + Methylglyoxal (R02530, EC 4.4.1.5). Catalysed by lactoylglutathione lyase: BN419_0472, BN419_2251, BN419_2618.
Mannitol <=> D-Mannitol 1-phosphate. Protein N(pi)-phospho-L-histidine + Mannitol <=> Protein histidine + D-Mannitol 1-phosphate (R02704, EC 2.7.1.197). Catalysed by mannitol PTS system EIIA component: BN419_3329; mannitol PTS system EIICBA or EIICB component: BN419_3333, BN419_3334.
beta-D-Fructose 6-phosphate <=> alpha-D-Glucose 6-phosphate. alpha-D-Glucose 6-phosphate <=> beta-D-Fructose 6-phosphate (R02740, EC 5.3.1.9). Catalysed by glucose-6-phosphate isomerase: BN419_2822.
2-Deoxy-D-ribose 1-phosphate <=> 2-Deoxy-D-ribose 5-phosphate (R02749, EC 5.4.2.7). Catalysed by phosphopentomutase: BN419_2346.
2-Deoxy-D-ribose 5-phosphate <=> D-Glyceraldehyde 3-phosphate. 2-Deoxy-D-ribose 5-phosphate <=> D-Glyceraldehyde 3-phosphate + Acetaldehyde (R01066, EC 4.1.2.4). Catalysed by deoxyribose-phosphate aldolase: BN419_2398.
3-Oxoacyl-[acyl-carrier protein] <=> (3R)-3-Hydroxyacyl-[acyl-carrier protein]. (3R)-3-Hydroxyacyl-[acyl-carrier protein] + NADP+ <=> 3-Oxoacyl-[acyl-carrier protein] + NADPH + H+ (R02767, EC 1.1.1.100). Catalysed by 3-oxoacyl-[acyl-carrier protein] reductase: BN419_1635, BN419_2171.
(3R)-3-Hydroxyacyl-[acyl-carrier protein] <=> trans-2,3-Dehydroacyl-[acyl-carrier protein]. (3R)-3-Hydroxyacyl-[acyl-carrier protein] <=> trans-2,3-Dehydroacyl-[acyl-carrier protein] + H2O (R10208, EC 4.2.1.59). Catalysed by 3-hydroxyacyl-[acyl-carrier-protein] dehydratase: BN419_2997.
UDP-N-acetylmuramoyl-L-alanine <=> UDP-N-acetylmuramoyl-L-alanyl-D-glutamate. ATP + UDP-N-acetylmuramoyl-L-alanine + D-Glutamate <=> ADP + Orthophosphate + UDP-N-acetylmuramoyl-L-alanyl-D-glutamate (R02783, EC 6.3.2.9). Catalysed by UDP-N-acetylmuramoylalanine--D-glutamate ligase: BN419_2454.
UDP-N-acetylmuramoyl-L-alanyl-gamma-D-glutamyl-L-lysine <=> UDPMurNAc(oyl-L-Ala-D-gamma-Glu-L-Lys-D-Ala-D-Ala). ATP + UDP-N-acetylmuramoyl-L-alanyl-gamma-D-glutamyl-L-lysine + D-Alanyl-D-alanine <=> ADP + Orthophosphate + UDPMurNAc(oyl-L-Ala-D-gamma-Glu-L-Lys-D-Ala-D-Ala) (R04573, EC 6.3.2.10). Catalysed by UDP-N-acetylmuramoyl-tripeptide--D-alanyl-D-alanine ligase: BN419_1029.
UDPMurNAc(oyl-L-Ala-D-gamma-Glu-L-Lys-D-Ala-D-Ala) <=> MurAc(oyl-L-Ala-D-gamma-Glu-L-Lys-D-Ala-D-Ala)-diphospho-undecaprenol. UDPMurNAc(oyl-L-Ala-D-gamma-Glu-L-Lys-D-Ala-D-Ala) + di-trans,poly-cis-Undecaprenyl phosphate <=> UMP + MurAc(oyl-L-Ala-D-gamma-Glu-L-Lys-D-Ala-D-Ala)-diphospho-undecaprenol (R05629, EC 2.7.8.13). Catalysed by phospho-N-acetylmuramoyl-pentapeptide-transferase: BN419_2455.
MurAc(oyl-L-Ala-D-gamma-Glu-L-Lys-D-Ala-D-Ala)-diphospho-undecaprenol <=> Undecaprenyl-diphospho-N-acetylmuramoyl-(N-acetylglucosamine)-L-alanyl-gamma-D-glutamyl-L-lysyl-D-alanyl-D-alanine. MurAc(oyl-L-Ala-D-gamma-Glu-L-Lys-D-Ala-D-Ala)-diphospho-undecaprenol + UDP-N-acetyl-alpha-D-glucosamine <=> Undecaprenyl-diphospho-N-acetylmuramoyl-(N-acetylglucosamine)-L-alanyl-gamma-D-glutamyl-L-lysyl-D-alanyl-D-alanine + UDP (R05662, EC 2.4.1.227). Catalysed by UDP-N-acetylglucosamine--N-acetylmuramyl-(pentapeptide) pyrophosphoryl-undecaprenol N-acetylglucosamine transferase: BN419_2453.
Undecaprenyl-diphospho-N-acetylmuramoyl-(N-acetylglucosamine)-L-alanyl-gamma-D-glutamyl-L-lysyl-D-alanyl-D-alanine <=> Undecaprenyl-diphospho-N-acetylmuramoyl-(N-acetylglucosamine)-L-alanyl-D-isoglutaminyl-L-lysyl-D-alanyl-D-alanine. ATP + Undecaprenyl-diphospho-N-acetylmuramoyl-(N-acetylglucosamine)-L-alanyl-gamma-D-glutamyl-L-lysyl-D-alanyl-D-alanine + Ammonia <=> ADP + Orthophosphate + Undecaprenyl-diphospho-N-acetylmuramoyl-(N-acetylglucosamine)-L-alanyl-D-isoglutaminyl-L-lysyl-D-alanyl-D-alanine (R05030, EC 6.3.5.13). Catalysed by lipid II isoglutaminyl synthase (glutamine-hydrolysing): BN419_1395.
XTP <=> Xanthosine 5'-phosphate. XTP + H2O <=> Xanthosine 5'-phosphate + Diphosphate (R02720, EC 3.6.1.66). Catalysed by XTP/dITP diphosphohydrolase: BN419_1457.
Pantetheine <=> Pantetheine 4'-phosphate. ATP + Pantetheine <=> ADP + Pantetheine 4'-phosphate (R02971, EC 2.7.1.33). Catalysed by type I pantothenate kinase: BN419_1125; type III pantothenate kinase: BN419_0238.
3-Mercaptolactate <=> Mercaptopyruvate. 3-Mercaptolactate + NAD+ <=> Mercaptopyruvate + NADH + H+ (R03104, EC 1.1.1.27). Catalysed by L-lactate dehydrogenase: BN419_0226, BN419_1793, BN419_1975.
UDP-N-acetylmuramoyl-L-alanine <=> UDP-N-acetylmuramate. ATP + UDP-N-acetylmuramate + L-Alanine <=> ADP + Orthophosphate + UDP-N-acetylmuramoyl-L-alanine (R03193, EC 6.3.2.8). Catalysed by UDP-N-acetylmuramate--alanine ligase: BN419_1888.
O-Acetyl-L-homoserine <=> L-Cystathionine. O-Acetyl-L-homoserine + L-Cysteine <=> L-Cystathionine + Acetate (R03217, EC 2.5.1.48). Catalysed by cystathionine gamma-synthase: BN419_1993.
2',3'-Cyclic AMP <=> 3'-AMP. 2',3'-Cyclic AMP + H2O <=> 3'-AMP (R03537, EC 3.1.4.16). Catalysed by 2',3'-cyclic-nucleotide 2'-phosphodiesterase: BN419_1642.
2',3'-Cyclic UMP <=> 3'-UMP. 2',3'-Cyclic UMP + H2O <=> 3'-UMP (R03538, EC 3.1.4.16). Catalysed by 2',3'-cyclic-nucleotide 2'-phosphodiesterase: BN419_1642.
Carbamate <=> Carbamoyl phosphate. ATP + Carbamate <=> ADP + Carbamoyl phosphate (R01395, EC 2.7.2.2, 6.3.5.5). Catalysed by carbamate kinase: BN419_0042; carbamoyl-phosphate synthase large subunit: BN419_2208; carbamoyl-phosphate synthase small subunit: BN419_2209.
D-Allose 6-phosphate <=> D-Allulose 6-phosphate (R09030, EC 5.3.1.6). Catalysed by ribose 5-phosphate isomerase B: BN419_0397, BN419_0575, BN419_0857, BN419_3158, BN419_3171.
L-Selenocysteine <=> L-Alanine + Hydrogen selenide. L-Selenocysteine + Reduced acceptor <=> Hydrogen selenide + L-Alanine + Acceptor (R03599, EC 4.4.1.16). Catalysed by cysteine desulfurase / selenocysteine lyase: BN419_2868.
Phylloquinone <=> Phylloquinol. Phylloquinone + NADH + H+ <=> Phylloquinol + NAD+ (R03816, EC 1.6.5.2). Catalysed by NAD(P)H dehydrogenase (quinone): BN419_2150; NAD(P)H dehydrogenase (quinone): BN419_0519.
Glutaminyl-tRNA <=> L-Glutamyl-tRNA(Gln). Glutaminyl-tRNA + L-Glutamate + Orthophosphate + ADP <=> L-Glutamyl-tRNA(Gln) + L-Glutamine + ATP + H2O (R03905, EC 6.3.5.7). Catalysed by aspartyl-tRNA(Asn)/glutamyl-tRNA(Gln) amidotransferase subunit A: BN419_2107; aspartyl-tRNA(Asn)/glutamyl-tRNA(Gln) amidotransferase subunit B: BN419_2106; aspartyl-tRNA(Asn)/glutamyl-tRNA(Gln) amidotransferase subunit C: BN419_2109.
L-Glutamyl-tRNA(Gln) <=> L-Glutamate. ATP + L-Glutamate + tRNA(Gln) <=> AMP + Diphosphate + L-Glutamyl-tRNA(Gln) (R03651, EC 6.1.1.24). Catalysed by nondiscriminating glutamyl-tRNA synthetase: BN419_0269.
2',3'-Cyclic CMP <=> 3'-CMP. 2',3'-Cyclic CMP + H2O <=> 3'-CMP (R03929, EC 3.1.4.16). Catalysed by 2',3'-cyclic-nucleotide 2'-phosphodiesterase: BN419_1642.
O-1-Alk-1-enyl-2-acyl-sn-glycero-3-phosphoethanolamine <=> 1-Alkenyl-2-acylglycerol. O-1-Alk-1-enyl-2-acyl-sn-glycero-3-phosphoethanolamine + H2O <=> 1-Alkenyl-2-acylglycerol + Ethanolamine phosphate (R07381, EC 3.1.4.3). Catalysed by phospholipase C: BN419_0221.
L-Selenocysteine <=> L-Selenocystathionine. O-Phosphorylhomoserine + L-Selenocysteine <=> L-Selenocystathionine + Orthophosphate (R04944, EC 2.5.1.48). Catalysed by cystathionine gamma-synthase: BN419_1993.
L-Selenocystathionine <=> Selenohomocysteine. L-Selenocystathionine + H2O <=> Selenohomocysteine + Ammonia + Pyruvate (R04941, EC 4.4.1.13). Catalysed by cysteine-S-conjugate beta-lyase: BN419_1992; cysteine-S-conjugate beta-lyase: BN419_2825.
Selenohomocysteine <=> L-Selenomethionine. Selenohomocysteine + 5-Methyltetrahydropteroyltri-L-glutamate <=> L-Selenomethionine + Tetrahydropteroyltri-L-glutamate (R09365, EC 2.1.1.13, 2.1.1.14). Catalysed by 5-methyltetrahydropteroyltriglutamate--homocysteine methyltransferase: BN419_1994; methionine synthase / methylenetetrahydrofolate reductase (NADH): BN419_1991.
L-Selenomethionine <=> Selenomethionyl-tRNA(Met). ATP + L-Selenomethionine + tRNA(Met) <=> AMP + Diphosphate + Selenomethionyl-tRNA(Met) (R04773, EC 6.1.1.10). Catalysed by methionyl-tRNA synthetase: BN419_0188.
L-Selenocysteine <=> L-Selenocystathionine. O-Succinyl-L-homoserine + L-Selenocysteine <=> L-Selenocystathionine + Succinate (R04946, EC 2.5.1.48). Catalysed by cystathionine gamma-synthase: BN419_1993.
2',3'-Cyclic GMP <=> Guanosine 3'-phosphate. 2',3'-Cyclic GMP + H2O <=> Guanosine 3'-phosphate (R05135, EC 3.1.4.16). Catalysed by 2',3'-cyclic-nucleotide 2'-phosphodiesterase: BN419_1642.
trans-3-Chloroallyl aldehyde <=> trans-3-Chloro-2-propene-1-ol. trans-3-Chloro-2-propene-1-ol + NAD+ <=> trans-3-Chloroallyl aldehyde + NADH + H+ (R05233, EC 1.1.1.1). Catalysed by acetaldehyde dehydrogenase / alcohol dehydrogenase: BN419_1925.
cis-3-Chloroallyl aldehyde <=> cis-3-Chloro-2-propene-1-ol. cis-3-Chloro-2-propene-1-ol + NAD+ <=> cis-3-Chloroallyl aldehyde + NADH + H+ (R05234, EC 1.1.1.1). Catalysed by acetaldehyde dehydrogenase / alcohol dehydrogenase: BN419_1925.
4-Chlorocatechol <=> 5-Chloro-2-hydroxymuconic semialdehyde. 4-Chlorocatechol + Oxygen <=> 5-Chloro-2-hydroxymuconic semialdehyde (R05406, EC 1.13.11.2). Catalysed by catechol 2,3-dioxygenase: BN419_0752.
Cobalt-precorrin 3 <=> Cobalt-precorrin 4. Cobalt-precorrin 3 + S-Adenosyl-L-methionine <=> Cobalt-precorrin 4 + S-Adenosyl-L-homocysteine (R05809, EC 2.1.1.131). Catalysed by precorrin-3B C17-methyltransferase / cobalt-factor III methyltransferase: BN419_1404.
D-Sorbitol <=> Sorbitol 6-phosphate. Protein N(pi)-phospho-L-histidine + D-Sorbitol <=> Protein histidine + Sorbitol 6-phosphate (R05820, EC 2.7.1.198). Catalysed by glucitol/sorbitol PTS system EIIA component: BN419_0629; glucitol/sorbitol PTS system EIIB component: BN419_0630; glucitol/sorbitol PTS system EIIC component: BN419_0631.
Quinate <=> 3-Dehydroquinate. Quinate + NADP+ <=> 3-Dehydroquinate + NADPH + H+ (R06846, EC 1.1.1.282). Catalysed by quinate/shikimate dehydrogenase: BN419_0569.
(R)-Lipoate <=> Lipoyl-AMP. ATP + (R)-Lipoate <=> Diphosphate + Lipoyl-AMP (R07770, EC 6.3.1.20). Catalysed by lipoate---protein ligase: BN419_0889, BN419_1134, BN419_1135.
Linamarin <=> Acetone cyanohydrin. Linamarin + H2O <=> Acetone cyanohydrin + beta-D-Glucose (R10040, EC 3.2.1.21). Catalysed by beta-glucosidase: BN419_2072, BN419_2073, BN419_3312; beta-glucosidase: BN419_0353, BN419_0431.
(S)-2-Aminobutanoate <=> 2-Oxobutanoate. (S)-2-Aminobutanoate + 2-Oxoglutarate <=> 2-Oxobutanoate + L-Glutamate (R10991, EC 2.6.1.42). Catalysed by branched-chain amino acid aminotransferase: BN419_1188.
(S)-2-Aminobutanoate <=> gamma-L-Glutamyl-L-2-aminobutyrate. ATP + L-Glutamate + (S)-2-Aminobutanoate <=> ADP + Orthophosphate + gamma-L-Glutamyl-L-2-aminobutyrate (R10993, EC 6.3.2.2). Catalysed by glutamate---cysteine ligase: BN419_3300.
(R)-Lipoate <=> Enzyme N6-(lipoyl)lysine. ATP + (R)-Lipoate + [Lipoyl-carrier protein]-L-lysine <=> Protein N6-(lipoyl)lysine + AMP + Diphosphate (R11143, EC 6.3.1.20). Catalysed by lipoate---protein ligase: BN419_0889, BN419_1134, BN419_1135.
Isomaltose <=> D-Glucose. Isomaltose + H2O <=> alpha-D-Glucose + D-Glucose (R01718, EC 3.2.1.10). Catalysed by oligo-1,6-glucosidase: BN419_0197.
Acyl-[acyl-carrier protein] <=> Acyl phosphate. Acyl-[acyl-carrier protein] + Orthophosphate <=> Acyl phosphate + Acyl-carrier protein (R12240, EC 2.3.1.274). Catalysed by phosphate acyltransferase: BN419_2175.
(R)-Lipoate <=> Lipoylprotein. ATP + (R)-Lipoate + Glycine cleavage system H <=> Lipoylprotein + AMP + Diphosphate (R12433, EC 6.3.1.20). Catalysed by lipoate---protein ligase: BN419_0889, BN419_1134, BN419_1135.
Dihydrolipoate <=> Dihydrolipoyl-AMP. ATP + Dihydrolipoate <=> Dihydrolipoyl-AMP + Diphosphate (R12434). Catalysed by lipoate---protein ligase: BN419_0889, BN419_1134, BN419_1135.
Daidzin <=> Daidzein. Daidzin + H2O <=> Daidzein + beta-D-Glucose (R13051, EC 3.2.1.21). Catalysed by beta-glucosidase: BN419_2072, BN419_2073, BN419_3312; beta-glucosidase: BN419_0353, BN419_0431.
Acyl-[acyl-carrier protein] + Malonyl-[acyl-carrier protein] <=> 3-Oxoacyl-[acyl-carrier protein] + CO2 + Acyl-carrier protein (R02768, EC 2.3.1.179). Catalysed by 3-oxoacyl-[acyl-carrier-protein] synthase II: BN419_2655.

## Other genes on the map
BN419_3009: ATP synthase subunit b [K02109]
BN419_3010: ATP synthase subunit b [K02109]
BN419_0092: ATP synthase subunit c 2 [K02110]
BN419_3011: ATP synthase subunit c [K02110]
BN419_0094: ATP synthase subunit alpha 1 [K02111; EC 7.1.2.2, 7.2.2.1]
BN419_3007: ATP synthase subunit alpha 2 [K02111; EC 7.1.2.2, 7.2.2.1]
BN419_0096: ATP synthase subunit beta 1 [K02112; EC 7.1.2.2, 7.2.2.1]
BN419_3002: ATP synthase subunit beta 2 [K02112; EC 7.1.2.2, 7.2.2.1]
BN419_0093: ATP synthase subunit delta [K02113]
BN419_3008: ATP synthase subunit delta [K02113]
BN419_3001: ATP synthase epsilon chain [K02114]
BN419_0095: ATP synthase gamma chain [K02115]
BN419_3005: ATP synthase gamma chain [K02115]
BN419_1164: Glucosamine-6-phosphate deaminase [K02564; EC 3.5.99.6]
BN419_2794: Glucosamine-6-phosphate deaminase [K02564; EC 3.5.99.6]
BN419_2846: NADH dehydrogenase-like protein yumB [K03885; EC 1.6.5.9]
BN419_3131: NADH dehydrogenase-like protein yumB [K03885; EC 1.6.5.9]
BN419_2276: Penicillin-sensitive transpeptidase [K05366; EC 2.4.99.28, 3.4.16.4]
BN419_3278: D-alanyl-D-alanine carboxypeptidase dacA [K07258; EC 3.4.16.4]
BN419_2234: Putative carboxypeptidase yodJ [K07260; EC 3.4.17.14]
BN419_2457: Penicillin-binding protein 2B [K08724]
BN419_1682: Uncharacterized protein yqgF [K21465]

## Modules complete in this genome
Cysteine biosynthesis, serine => cysteine (M00021)
Tryptophan biosynthesis, chorismate => tryptophan (M00023)
C10-C20 isoprenoid biosynthesis, bacteria (M00364)
Histidine biosynthesis, PRPP => histidine (M00026)
Ornithine biosynthesis, glutamate => ornithine (M00028)
Adenine ribonucleotide biosynthesis, IMP => ADP,ATP (M00049)
Guanine ribonucleotide biosynthesis, IMP => GDP,GTP (M00050)
Pyrimidine ribonucleotide biosynthesis, UMP => UDP/UTP,CDP/CTP (M00052)
Deoxyribonucleotide biosynthesis, ADP/GDP/CDP/UDP => dATP/dGTP/dCTP/dUTP (M00053)
C1-unit interconversion, prokaryotes (M00140)
Citrate cycle, first carbon oxidation, oxaloacetate => 2-oxoglutarate (M00010)
Pentose phosphate pathway (Pentose phosphate cycle) (M00004)
PRPP biosynthesis, ribose-5P => PRPP (M00005)
Pentose phosphate pathway, oxidative phase, glucose-6P => ribulose-5P (M00006)
Menaquinone biosynthesis, chorismate (+ polyprenyl-PP) => menaquinol (M00116)
Lysine biosynthesis, acetyl-DAP pathway, aspartate => lysine (M00525)
Pentose phosphate pathway, non-oxidative phase, fructose-6P => ribose-5P (M00007)
Proline biosynthesis, glutamate => proline (M00015)
Methionine biosynthesis, aspartate => homoserine => methionine (M00017)
Threonine biosynthesis, aspartate => homoserine => threonine (M00018)
Coenzyme A biosynthesis, pantothenate => CoA (M00120)
C5 isoprenoid biosynthesis, non-mevalonate pathway (M00096)
UDP-Glc biosynthesis, Glc => UDP-Glc (M00549)
Glycine cleavage system (M00621)
Cytochrome aa3-600 menaquinol oxidase (M00416)
Phosphate acetyltransferase-acetate kinase pathway, acetyl-CoA => acetate (M00579)
Leucine biosynthesis, 2-oxoisovalerate => 2-oxoisocaproate (M00432)
Fatty acid biosynthesis, elongation (M00083)
Pyruvate oxidation, pyruvate => acetyl-CoA (M00307)
dTDP-L-Rha biosynthesis, Glc-1P => dTDP-L-Rha (M00793)
Molybdenum cofactor biosynthesis, GTP => molybdenum cofactor (M00880)
Pyrimidine deoxyribonucleotide biosynthesis, UDP => dTTP (M00938)
Pyridoxal phosphate biosynthesis, R5P + glyceraldehyde-3P + glutamine => pyridoxal-P (M00916)

## Related pathways
Glycolysis / Gluconeogenesis; Citrate cycle (TCA cycle); Pentose phosphate pathway; Pentose and glucuronate interconversions; Fructose and mannose metabolism; Galactose metabolism; Fatty acid biosynthesis; Fatty acid degradation; Ubiquinone and other terpenoid-quinone biosynthesis; Oxidative phosphorylation; Arginine biosynthesis; Purine metabolism; Pyrimidine metabolism; Alanine, aspartate and glutamate metabolism; Glycine, serine and threonine metabolism; Monobactam biosynthesis; Cysteine and methionine metabolism; Valine, leucine and isoleucine degradation; Valine, leucine and isoleucine biosynthesis; Lysine biosynthesis; Lysine degradation; Arginine and proline metabolism; Carbapenem biosynthesis; Histidine metabolism; Tyrosine metabolism; Phenylalanine metabolism; Benzoate degradation; Tryptophan metabolism; Phenylalanine, tyrosine and tryptophan biosynthesis; Novobiocin biosynthesis; beta-Alanine metabolism; Taurine and hypotaurine metabolism; Selenocompound metabolism; Cyanoamino acid metabolism; D-Amino acid metabolism; Glutathione metabolism; Starch and sucrose metabolism; Other glycan degradation; Amino sugar and nucleotide sugar metabolism; Streptomycin biosynthesis; Polyketide sugar unit biosynthesis; Acarbose and validamycin biosynthesis; O-Antigen nucleotide sugar biosynthesis; O-Antigen repeat unit biosynthesis; Exopolysaccharide biosynthesis; Peptidoglycan biosynthesis; Teichoic acid biosynthesis; Glycerolipid metabolism; Inositol phosphate metabolism; Glycerophospholipid metabolism; Pyruvate metabolism; Xylene degradation; Chloroalkane and chloroalkene degradation; Naphthalene degradation; Aminobenzoate degradation; Glyoxylate and dicarboxylate metabolism; Propanoate metabolism; Styrene degradation; Butanoate metabolism; C5-Branched dibasic acid metabolism; One carbon pool by folate; Methane metabolism; Carbon fixation by Calvin cycle; Other carbon fixation pathways; Thiamine metabolism; Riboflavin metabolism; Vitamin B6 metabolism; Nicotinate and nicotinamide metabolism; Pantothenate and CoA biosynthesis; Biotin metabolism; Lipoic acid metabolism; Folate biosynthesis; Porphyrin metabolism; Terpenoid backbone biosynthesis; Carotenoid biosynthesis; Nitrogen metabolism; Sulfur metabolism; Degradation of flavonoids; Biosynthesis of various plant secondary metabolites
